Galactose metabolism in Alistipes ihumii (metagenomic species pangenome msp_0287)
Subsystem of Gut microbiome atlas model msp_0287, a genome-scale metabolic model of Alistipes ihumii (metagenomic species pangenome msp_0287). It holds 20 reactions.
The model file names no subsystems; reactions are grouped by the subsystem or pathway that their identifiers have in BiGG, VMH, KEGG or MetaCyc, so a group may be only a fragment of its pathway.

1. UDPglucose 4-epimerase (rxn00214), EC 5.1.3.2
   UDP-glucose ⇌ UDP-galactose  (cytosol)

2. UDP-D-galactopyranose furanomutase (rxn00358), EC 5.4.99.9
   UDP-galactose ⇌ UDP-D-galacto-1,4-furanose  (cytosol)

3. Galactosylglycerol galactohydrolase (rxn00819), EC 3.2.1.22
   H2O + Galactosylglycerol → Glycerol + Galactose  (cytosol)

4. ATP:D-galactose 1-phosphotransferase (rxn00808), EC 2.7.1.6
   ATP + Galactose → ADP + D-Galactose 1-phosphate  (cytosol)

5. D-Galactose:NAD+ 1-oxidoreductase (rxn11551), EC 1.1.1.21
   NADH + H+ + Galactose ⇌ NAD + Dulcose  (cytosol)

6. D-Galactose:NADP+ 1-oxidoreductase (rxn11552), EC 1.1.1.21
   NADPH + H+ + Galactose ⇌ NADP + Dulcose  (cytosol)

7. 1-alpha-D-Galactosyl-myo-inositol galactohydrolase (rxn00890), EC 3.2.1.22
   H2O + Galactinol → Galactose + L-Inositol  (cytosol)

8. Epimelibiose galactohydrolase (rxn00977), EC 3.2.1.22
   H2O + Epimelibiose → Galactose + D-Mannose  (cytosol)

9. Melibiitol galactohydrolase (rxn02093), EC 3.2.1.22
   H2O + Melibiitol → Galactose + Sorbitol  (cytosol)

10. ATP:D-tagatose-6-phosphate 1-phosphotransferase (rxn02314), EC 2.7.1.11, 2.7.1.144, 2.7.1.145, 2.7.1.56
   ATP + D-Tagatose 6-phosphate → ADP + D-Tagatose 1,6-biphosphate  (cytosol)

11. ITP:D-Tagatose 6-phosphate 1-phosphotransferase (rxn02317), EC 2.7.1.11
   ITP + D-Tagatose 6-phosphate ⇌ IDP + D-Tagatose 1,6-biphosphate  (cytosol)

12. CTP:D-Tagatose 6-phosphate 1-phosphotransferase (rxn02315), EC 2.7.1.11
   CTP + D-Tagatose 6-phosphate → CDP + D-Tagatose 1,6-biphosphate  (cytosol)

13. UTP:D-Tagatose 6-phosphate 1-phosphotransferase (rxn02316), EC 2.7.1.11
   UTP + D-Tagatose 6-phosphate → UDP + D-Tagatose 1,6-biphosphate  (cytosol)

14. a-galactosidase (stachyose) (rxn02596), EC 3.2.1.22
   H2O + Stachyose → Galactose + Melitose  (cytosol)

15. Raffinose galactohydrolase (rxn00818), EC 3.2.1.22
   H2O + Melitose → Sucrose + Galactose  (cytosol)

16. alpha-D-Glucoside glucohydrolase (rxn00575), EC 3.2.1.20, 3.2.1.26, 3.2.1.48
   H2O + Sucrose → D-Glucose + D-Fructose  (cytosol)

17. Raffinose fructohydrolase (rxn01737), EC 3.2.1.26
   H2O + Melitose → D-Fructose + Melibiose  (cytosol)

18. alpha-D-Glucoside glucohydrolase (rxn00817), EC 3.2.1.20, 3.2.1.22
   H2O + Melibiose → D-Glucose + Galactose  (cytosol)

19. Stachyose fructohydrolase (rxn02597), EC 3.2.1.26
   H2O + Stachyose → D-Fructose + Manninotriose  (cytosol)

20. rxn03838, EC 3.2.1.22
   H2O + Manninotriose → Galactose + Melibiose  (cytosol)